Entner-Doudoroff pathway II (non-phosphorylative) in an organism or community that the file does not name
Subsystem of AOryzifermentans (Anna-cell/mimeco), a genome-scale metabolic model of an organism or community that the file does not name. It holds 17 reactions and 3 genes.

1. D-Glucono-1,5-lactone lactonohydrolase (rxn01107_c0), EC 3.1.1.17
   H2O + Gluconolactone => H+ + GLCN  (cytosol)

2. L-Arabinono-1,5-lactone lactonohydrolase (rxn01829_c0), EC 3.1.1.17
   H2O + L-Arabinono-1,5-lactone => H+ + L-Arabinonate  (cytosol)

3. L-Gulono-1,4-lactone lactonohydrolase (rxn02100_c0), EC 3.1.1.17
   H2O + L-Gulonolactone <=> H+ + Gulonate  (cytosol)

4. epsilon-Caprolactone lactonohydrolase (rxn02663_c0), EC 3.1.1.17
   H2O + 2-Oxepanone => H+ + 6-Hydroxyhexanoate  (cytosol)

5. 3-Phospho-D-erythronate hydro-lyase (rxn02936_c0), EC 4.2.1.11
   3-Phospho-D-erythronate <=> H2O + Phosphoenol-4-deoxy-3-tetrulosonate  (cytosol)
   Genes: WP_035351467.1

6. L-Dehydroascorbate lactonohydrolase (rxn03275_c0), EC 3.1.1.17
   H2O + Dehydroascorbate => 2,3-Dioxo-L-gulonate  (cytosol)

7. pyruvate ferredoxin oxidoreductase (rxn05938_c0), EC 1.2.7.1
   H+ + CO2 + Acetyl-CoA + 2 Reducedferredoxin <=> Pyruvate + CoA + 2 Oxidizedferredoxin  (cytosol)

8. ATP:(R)-glycerate 2-phosphotransferase (rxn08647_c0), EC 2.7.1.165
   ATP + Glycerate => H+ + ADP + 2-Phospho-D-glycerate  (cytosol)
   Genes: WP_089179856.1

9. 2-phospho-D-glycerate hydro-lyase (phosphoenolpyruvate-forming) (rxn00459_c0), EC 4.2.1.11
   2-Phospho-D-glycerate <=> H2O + Phosphoenolpyruvate  (cytosol)
   Genes: WP_035351467.1

10. ATP:pyruvate 2-O-phosphotransferase (rxn00148_c0), EC 2.7.1.40
   H+ + ADP + Phosphoenolpyruvate => Pyruvate + ATP  (cytosol)
   Genes: WP_006117137.1

11. GTP:pyruvate 2-O-phosphotransferase (rxn00304_c0), EC 2.7.1.40
   H+ + Phosphoenolpyruvate + GDP => Pyruvate + GTP  (cytosol)
   Genes: WP_006117137.1

12. CTP:pyruvate 2-O-phosphotransferase (rxn00411_c0), EC 2.7.1.40
   H+ + Phosphoenolpyruvate + CDP => Pyruvate + CTP  (cytosol)
   Genes: WP_006117137.1

13. UTP:pyruvate 2-O-phosphotransferase (rxn00460_c0), EC 2.7.1.40
   H+ + UDP + Phosphoenolpyruvate => Pyruvate + UTP  (cytosol)
   Genes: WP_006117137.1

14. ITP:pyruvate 2-O-phosphotransferase (rxn00517_c0), EC 2.7.1.40
   H+ + Phosphoenolpyruvate + IDP => Pyruvate + ITP  (cytosol)
   Genes: WP_006117137.1

15. dATP:pyruvate 2-O-phosphotransferase (rxn00840_c0), EC 2.7.1.40
   H+ + Phosphoenolpyruvate + dADP => Pyruvate + dATP  (cytosol)
   Genes: WP_006117137.1

16. dGTP:pyruvate 2-O-phosphotransferase (rxn01354_c0), EC 2.7.1.40
   H+ + Phosphoenolpyruvate + dGDP => Pyruvate + dGTP  (cytosol)
   Genes: WP_006117137.1

17. NTP:pyruvate O2-phosphotransferase (rxn01667_c0), EC 2.7.1.40
   H+ + Phosphoenolpyruvate + NDP => Pyruvate + NTP  (cytosol)
   Genes: WP_006117137.1